Cardiolipin Biosynthesis CL(16:1(9Z)/18:1(9Z)/16:1(9Z)/22:5(7Z,10Z,13Z,16Z,19Z)) (SMP0069139, PW070152)

Organism: Mus musculus
Category: Metabolic

Description:
Cardiolipin (CL) is an important component of the inner mitochondrial membrane where it constitutes about 20% of the total lipid composition. It is essential for the optimal function of numerous enzymes that are involved in mitochondrial energy metabolism (Wikipedia). Cardiolipin biosynthesis occurs mainly in the mitochondria, but there also exists an alternative synthesis route for CDP-diacylglycerol that takes place in the endoplasmic reticulum. This second route may supplement this pathway. All membrane-localized enzymes are coloured dark green in the image. First, dihydroxyacetone phosphate (or glycerone phosphate) from glycolysis is used by the cytosolic enzyme glycerol-3-phosphate dehydrogenase [NAD(+)] to synthesize sn-glycerol 3-phosphate. Second, the mitochondrial outer membrane enzyme glycerol-3-phosphate acyltransferase esterifies an acyl-group to the sn-1 position of sn-glycerol 3-phosphate to form 1-acyl-sn-glycerol 3-phosphate (lysophosphatidic acid or LPA). Third, the enzyme 1-acyl-sn-glycerol-3-phosphate acyltransferase converts LPA into phosphatidic acid (PA or 1,2-diacyl-sn-glycerol 3-phosphate) by esterifying an acyl-group to the sn-2 position of the glycerol backbone. PA is then transferred to the inner mitochondrial membrane to continue cardiolipin synthesis. Fourth, magnesium-dependent phosphatidate cytidylyltransferase catalyzes the conversion of PA into CDP-diacylglycerol. Fifth, CDP-diacylglycerol--glycerol-3-phosphate 3-phosphatidyltransferase synthesizes phosphatidylglycerophosphate (PGP). Sixth, phosphatidylglycerophosphatase and protein-tyrosine phosphatase dephosphorylates PGP to form phosphatidylglycerol (PG). Last, cardiolipin synthase catalyzes the synthesis of cardiolipin by transferring a phosphatidyl group from a second CDP-diacylglycerol to PG. It requires a divalent metal cation cofactor.

Steps:
1. NADH + Dihydroxyacetone phosphate + Hydrogen Ion => NAD + Glycerol 3-phosphate; enzyme: Glycerol-3-phosphate dehydrogenase [NAD(+)], cytoplasmic (Gpd1)
2. Palmitoleyl-CoA + Glycerol 3-phosphate => Coenzyme A + LPA(16:1(9Z)/0:0); enzyme: Glycerol-3-phosphate acyltransferase 1, mitochondrial (Gpam)
3. LPA(16:1(9Z)/0:0) + Oleoyl-CoA => PA(16:1(9Z)/18:1(9Z)) + Coenzyme A; enzyme: 1-acyl-sn-glycerol-3-phosphate acyltransferase epsilon (Agpat5)
4. Transport: PA(16:1(9Z)/18:1(9Z)) [Mitochondrial Outer Membrane] => PA(16:1(9Z)/18:1(9Z)) [Mitochondrial Inner Membrane]
5. PA(16:1(9Z)/18:1(9Z)) + Cytidine triphosphate => Pyrophosphate + CDP-DG(16:1(9Z)/18:1(9Z)); enzyme: Phosphatidate cytidylyltransferase 2 (Cds2); EC 2.7.7.41
6. Glycerol 3-phosphate + CDP-DG(16:1(9Z)/18:1(9Z)) => Cytidine monophosphate + PGP(16:1(9Z)/18:1(9Z)); enzyme: CDP-diacylglycerol--glycerol-3-phosphate 3-phosphatidyltransferase, mitochondrial (Pgs1); EC 2.7.8.5
7. Water + PGP(16:1(9Z)/18:1(9Z)) => PG(16:1(9Z)/18:1(9Z)) + Phosphate; enzyme: Phosphatidylglycerophosphatase and protein-tyrosine phosphatase 1 (Ptpmt1)
8. PG(16:1(9Z)/18:1(9Z)) + CDP-DG(16:1(9Z)/22:5(7Z,10Z,13Z,16Z,19Z)) => Cytidine monophosphate + CL(16:1(9Z)/18:1(9Z)/16:1(9Z)/22:5(7Z,10Z,13Z,16Z,19Z)); enzyme: Cardiolipin synthase (CMP-forming) (Crls1)

Linked pathways:
Glycolysis via Dihydroxyacetone phosphate

Proteins:
Glycerol-3-phosphate acyltransferase 1, mitochondrial (Gpam, Q61586); Phosphatidylglycerophosphatase and protein-tyrosine phosphatase 1 (Ptpmt1, Q66GT5); CDP-diacylglycerol--glycerol-3-phosphate 3-phosphatidyltransferase, mitochondrial (Pgs1, Q8BHF7); Phosphatidate cytidylyltransferase 2 (Cds2, Q99L43); 1-acyl-sn-glycerol-3-phosphate acyltransferase epsilon (Agpat5, Q9D1E8); Cardiolipin synthase (CMP-forming) (Crls1, Q80ZM8); Glycerol-3-phosphate dehydrogenase [NAD(+)], cytoplasmic (Gpd1, P13707)

Metabolites:
CDP-DG(16:1(9Z)/18:1(9Z)); CDP-DG(16:1(9Z)/22:5(7Z,10Z,13Z,16Z,19Z)); CL(16:1(9Z)/18:1(9Z)/16:1(9Z)/22:5(7Z,10Z,13Z,16Z,19Z)); Coenzyme A; Cytidine monophosphate; Cytidine triphosphate; Dihydroxyacetone phosphate; Glycerol 3-phosphate; Hydrogen Ion; LPA(16:1(9Z)/0:0); NAD; NADH; Oleoyl-CoA; PA(16:1(9Z)/18:1(9Z)); PG(16:1(9Z)/18:1(9Z)); PGP(16:1(9Z)/18:1(9Z)); Palmitoleyl-CoA; Phosphate; Pyrophosphate; Water